# De Novo Triacylglycerol Biosynthesis TG(20:2(11Z,14Z)/20:5(5Z,8Z,11Z,14Z,17Z)/20:3(8Z,11Z,14Z)) (SMP0141179, PW142847)

Organism: Mus musculus
Category: Metabolite Pathway / Metabolic
Propagated by homology from PW035641

## Description
A triglyceride (TG, triacylglycerol, TAG, or triacylglyceride) is an ester derived from glycerol and three fatty acids. Triglycerides are the main constituents of body fat in humans and other animals, as well as vegetable fat. They are also present in the blood to enable the bidirectional transference of adipose fat and blood glucose from the liver, and are a major component of human skin oils. (Wikipedia) De novo biosynthesis of triglycerides is also known as the phosphatidic acid pathway, and it is mainly associated with the liver and adipose tissue. All membrane-localized enzymes are coloured dark green in the image. First, dihydroxyacetone phosphate (or glycerone phosphate) from glycolysis is used by the cytosolic enzyme glycerol-3-phosphate dehydrogenase [NAD(+)] to synthesize sn-glycerol 3-phosphate. Second, the mitochondrial outer membrane enzyme glycerol-3-phosphate acyltransferase esterifies an acyl-group to the sn-1 position of sn-glycerol 3-phosphate to form 1-acyl-sn-glycerol 3-phosphate (lysophosphatidic acid or LPA). The next three steps are localized to the endoplasmic reticulum membrane. The enzyme 1-acyl-sn-glycerol-3-phosphate acyltransferase converts LPA into phosphatidic acid (1,2-diacyl-sn-glycerol 3-phosphate) by esterifying an acyl-group to the sn-2 position of the glycerol backbone. Next, magnesium-dependent phosphatidate phosphatase catalyzes the conversion of phosphatidic acid into diacylglycerol. Last, the enzyme diacylglycerol O-acyltransferase synthesizes triacylglycerol from diacylglycerol and a fatty acyl-CoA.

## Reactions among these elements
1. Dihydroxyacetone phosphate + NADH => Glycerol 3-phosphate + NAD; catalysed by Glycerol-3-phosphate dehydrogenase [NAD(+)], cytoplasmic (Gpd1)
2. Eicosadienoyl-CoA + Glycerol 3-phosphate => Coenzyme A + LysoPA(20:2(11Z,14Z)/0:0); catalysed by Glycerol-3-phosphate acyltransferase (Gpam)
3. LysoPA(20:2(11Z,14Z)/0:0) + Eicosapentaenoyl-CoA => Coenzyme A + PA(20:2(11Z,14Z)/20:5(5Z,8Z,11Z,14Z,17Z)); catalysed by 1-Acyl-sn-glycerol-3-phosphate acyltransferase (Agpat2)
4. PA(20:2(11Z,14Z)/20:5(5Z,8Z,11Z,14Z,17Z)) + Water => DG(20:2(11Z,14Z)/20:5(5Z,8Z,11Z,14Z,17Z)/0:0) + Phosphate; catalysed by Phosphatidate phosphatase (Lpin1)
5. DG(20:2(11Z,14Z)/20:5(5Z,8Z,11Z,14Z,17Z)/0:0) + Dihomo-γ-Linolenoyl-CoA => TG(20:2(11Z,14Z)/20:5(5Z,8Z,11Z,14Z,17Z)/20:3(8Z,11Z,14Z)) + Coenzyme A; catalysed by Diacylglycerol O-acyltransferase

## Proteins
Glycerol-3-phosphate dehydrogenase [NAD(+)], cytoplasmic (Gpd1, P13707); Glycerol-3-phosphate dehydrogenase [NAD(+)], cytoplasmic (Gpd1, Q5DTS5); Glycerol-3-phosphate acyltransferase; 1-acyl-sn-glycerol-3-phosphate acyltransferase

## Genes in the diagram
Gpam, Agpat1, Lpin1, Dgat1

## Metabolites
Coenzyme A; DG(20:2(11Z,14Z)/20:5(5Z,8Z,11Z,14Z,17Z)/0:0); Dihomo-γ-Linolenoyl-CoA; Dihydroxyacetone phosphate; Eicosadienoyl-CoA; Eicosapentaenoyl-CoA; Glycerol 3-phosphate; Hydrogen Ion; LysoPA(20:2(11Z,14Z)/0:0); NAD; NADH; PA(20:2(11Z,14Z)/20:5(5Z,8Z,11Z,14Z,17Z)); Phosphate; TG(20:2(11Z,14Z)/20:5(5Z,8Z,11Z,14Z,17Z)/20:3(8Z,11Z,14Z)); Water

## References
PMID 3027100, PMID 3755721, PMID 3015943, PMID 1721057, PMID 16682971, PMID 16141072, PMID 9299423, PMID 14656967, PMID 15367102, PMID 11792863, PMID 11138012, PMID 9789033